Path2Models BMID000000141807: alpha-Linolenic acid metabolism
Organism: Methylobacterium sp. (strain 4-46)
6 reactions and 9 genes.
The model assigns no subsystems; reactions are grouped by the KEGG pathway of their KEGG reaction, so a group may be only a fragment of its pathway. Arrows are two-way because the pipeline did not curate directions.

1. R07899 (MNXR17658_i), EC 2.3.1.16
   CoA + OPC4-3-ketoacyl-CoA <=> acetyl-CoA(4-) + jasmonoyl-CoA  (intracellular)
   Genes: MetaCyc_GI2I_236_MONOMER or MetaCyc_GI2I_3307_MONOMER

2. R07895 (MNXR17654_i), EC 2.3.1.16
   CoA + OPC6-3-ketoacyl-CoA <=> acetyl-CoA(4-) + OPC4-CoA  (intracellular)
   Genes: MetaCyc_GI2I_236_MONOMER or MetaCyc_GI2I_3307_MONOMER

3. R07891 (MNXR17650_i), EC 2.3.1.16
   CoA + OPC8-3-ketoacyl-CoA <=> acetyl-CoA(4-) + OPC6-CoA  (intracellular)
   Genes: MetaCyc_GI2I_236_MONOMER or MetaCyc_GI2I_3307_MONOMER

4. R07897 (MNXR17656_i), EC 4.2.1.17, 4.2.1.74
   H2O + OPC4-trans-2-enoyl-CoA <=> OPC4-3-hydroxyacyl-CoA  (intracellular)
   Genes: MetaCyc_GI2I_1314_MONOMER or MetaCyc_GI2I_1347_MONOMER or MetaCyc_GI2I_1784_MONOMER or MetaCyc_GI2I_2383_MONOMER or MetaCyc_GI2I_4651_MONOMER or MetaCyc_GI2I_4659_MONOMER or MetaCyc_GI2I_6915_MONOMER

5. R07889 (MNXR17648_i), EC 4.2.1.17, 4.2.1.74
   H2O + OPC8-trans-2-enoyl-CoA <=> OPC8-3-hydroxyacyl-CoA  (intracellular)
   Genes: MetaCyc_GI2I_1314_MONOMER or MetaCyc_GI2I_1347_MONOMER or MetaCyc_GI2I_1784_MONOMER or MetaCyc_GI2I_2383_MONOMER or MetaCyc_GI2I_4651_MONOMER or MetaCyc_GI2I_4659_MONOMER or MetaCyc_GI2I_6915_MONOMER

6. R07893 (MNXR17652_i), EC 4.2.1.17, 4.2.1.74
   H2O + OPC6-trans-2-enoyl-CoA <=> OPC6-3-hydroxyacyl-CoA  (intracellular)
   Genes: MetaCyc_GI2I_1314_MONOMER or MetaCyc_GI2I_1347_MONOMER or MetaCyc_GI2I_1784_MONOMER or MetaCyc_GI2I_2383_MONOMER or MetaCyc_GI2I_4651_MONOMER or MetaCyc_GI2I_4659_MONOMER or MetaCyc_GI2I_6915_MONOMER